One subsystem of EMBL GEMs Burkholderia cepacia ATCC 25416 UCB 717, a genome-scale metabolic model of Burkholderia cepacia ATCC 25416 UCB 717: 11 reactions and 17 genes.
The model file names no subsystems; reactions are grouped by the subsystem or pathway that their identifiers have in BiGG, VMH, KEGG or MetaCyc, so a group may be only a fragment of its pathway.

- L-Alanine + Glyoxylate <=> Glycine + Pyruvate in the cytosol. Alanine glyoxylate aminotransferase  irreversible (EC 2.6.1.44), encoded by WP_021159314.1.
- L-Serine + 5,6,7,8-Tetrahydrofolate <=> Glycine + H2O + 5,10-Methylenetetrahydrofolate in the cytosol. Glycine hydroxymethyltransferase, reversible (EC 2.1.2.1), encoded by WP_027788263.1 or WP_027789732.1.
- Acetyl-CoA + Glycine <=> L-2-Amino-3-oxobutanoate + CoA in the cytosol. Glycine C-acetyltransferase (EC 2.3.1.37), encoded by BURCE16_RS29470 [WP_021163718_1].
- NADP+ + D-Serine <=> 2-Aminomalonate semialdehyde + H+ + NADPH in the cytosol. D-serine dehydrogenase, encoded by WP_027788264.1.
- NADP+ + L-Serine <=> 2-Aminomalonate semialdehyde + H+ + NADPH in the cytosol. L-serine dehydrogenase (EC 1.1.1.276), encoded by WP_027788264.1 or WP_027792457.1.
- 3-Phospho-D-glycerate + NAD+ => 3-Phosphohydroxypyruvate + H+ + NADH in the cytosol. Phosphoglycerate dehydrogenase (EC 1.1.1.95), encoded by WP_027788844.1 or WP_027790436.1.
- 3-Phosphohydroxypyruvate + L-Glutamate => 2-Oxoglutarate + O-Phospho-L-serine in the cytosol. Phosphoserine transaminase (EC 2.6.1.52), encoded by WP_027788065.1.
- H2O + O-Phospho-L-serine => Phosphate + L-Serine in the cytosol. Phosphoserine phosphatase (L-serine) (EC 3.1.3.3), encoded by WP_027787272.1 or WP_027788307.1.
- L-Serine => Ammonium + Pyruvate in the cytosol. L-serine deaminase (EC 4.3.1.19), encoded by WP_027787908.1 or WP_027788676.1 or WP_027789147.1 or WP_027791934.1.
- D-Serine => Ammonium + Pyruvate in the cytosol. D-serine deaminase (EC 4.3.1.18), encoded by WP_027791786.1.
- NAD+ + L-Threonine => L-2-Amino-3-oxobutanoate + H+ + NADH in the cytosol. L-threonine dehydrogenase (EC 1.1.1.103), encoded by tdh [WP_021163717_1].

Subsystem: Glycine and Serine Metabolism